Pathway: Metabolic pathways - Bacillus cereus NC7401 (part 4 of 8)
KEGG pathway bnc01100
Organism: Bacillus cereus NC7401 (Prokaryotes > Bacteria > Bacilli > Bacillus)
Derived from the reference map by orthology, which does not show that the pathway is active here.

Pyruvate oxidation, pyruvate => acetyl-CoA (module M00307, complete in this genome):
3. [Dihydrolipoyllysine-residue acetyltransferase] S-acetyldihydrolipoyllysine => Acetyl-CoA + Enzyme N6-(dihydrolipoyl)lysine. Acetyl-CoA + Enzyme N6-(dihydrolipoyl)lysine <=> CoA + [Dihydrolipoyllysine-residue acetyltransferase] S-acetyldihydrolipoyllysine (R02569, EC 2.3.1.12). Catalysed by pyruvate dehydrogenase E2 component (dihydrolipoyllysine-residue acetyltransferase): BCN_2633, BCN_3871.
* Alternative to steps 1-3: Pyruvate <=> Acetyl-CoA. Pyruvate + CoA + NAD+ <=> Acetyl-CoA + CO2 + NADH + H+ (R00209, EC 1.2.1.104). Catalysed by pyruvate dehydrogenase E1 component subunit alpha: BCN_3873; pyruvate dehydrogenase E1 component subunit beta: BCN_3872; dihydrolipoyl dehydrogenase: BCN_2632, BCN_3870, BCN_4076; pyruvate dehydrogenase E2 component (dihydrolipoyllysine-residue acetyltransferase): BCN_2633, BCN_3871. Alternatively: 2 Reduced ferredoxin + Acetyl-CoA + CO2 + 2 H+ <=> 2 Oxidized ferredoxin + Pyruvate + CoA (R01196, EC 1.2.7.11). Catalysed by 2-oxoglutarate/2-oxoacid ferredoxin oxidoreductase subunit alpha: BCN_3602; 2-oxoglutarate/2-oxoacid ferredoxin oxidoreductase subunit beta: BCN_3601.
4. Enzyme N6-(dihydrolipoyl)lysine <=> Enzyme N6-(lipoyl)lysine. Reaction R07618 (BCN_2632, BCN_3870, BCN_4076), as in step 6 of module M00009.

Phosphatidylethanolamine (PE) biosynthesis, PA => PS => PE (module M00093, complete in this genome):
1. Phosphatidate <=> CDP-diacylglycerol. CTP + Phosphatidate <=> Diphosphate + CDP-diacylglycerol (R01799, EC 2.7.7.41). Catalysed by phosphatidate cytidylyltransferase: BCN_3651.
2. CDP-diacylglycerol <=> Phosphatidylserine. CDP-diacylglycerol + L-Serine <=> CMP + Phosphatidylserine (R01800, EC 2.7.8.8). Catalysed by CDP-diacylglycerol---serine O-phosphatidyltransferase: BCN_0950, BCN_1394.
3. Phosphatidylserine <=> Phosphatidylethanolamine. Phosphatidylserine <=> Phosphatidylethanolamine + CO2 (R02055, EC 4.1.1.65). Catalysed by phosphatidylserine decarboxylase: BCN_4251.

Arginine biosynthesis, ornithine => arginine (module M00844, complete in this genome):
1. Carbamoyl phosphate + L-Ornithine <=> L-Citrulline. Carbamoyl phosphate + L-Ornithine <=> Orthophosphate + L-Citrulline (R01398, EC 2.1.3.3). Catalysed by ornithine carbamoyltransferase: BCN_4044.
2. L-Citrulline + L-Aspartate <=> N-(L-Arginino)succinate. ATP + L-Citrulline + L-Aspartate <=> AMP + Diphosphate + N-(L-Arginino)succinate (R01954, EC 6.3.4.5). Catalysed by argininosuccinate synthase: BCN_4537.
3. N-(L-Arginino)succinate <=> L-Arginine + Fumarate. N-(L-Arginino)succinate <=> Fumarate + L-Arginine (R01086, EC 4.3.2.1). Catalysed by argininosuccinate lyase: BCN_3352, BCN_4536.

Lipoic acid biosynthesis, animals and bacteria, octanoyl-ACP => dihydrolipoyl-H => dihydrolipoyl-E2 (module M00883, complete in this genome):
1. Octanoyl-[acp] <=> [Glycine cleavage system H]-N6-octanoyl-L-lysine. Octanoyl-[acp] + Glycine cleavage system H <=> [Glycine cleavage system H]-N6-octanoyl-L-lysine + Acyl-carrier protein (R12428, EC 2.3.1.181). Catalysed by lipoyl(octanoyl) transferase: BCN_4122.
2. [Glycine cleavage system H]-N6-octanoyl-L-lysine <=> Dihydrolipoylprotein. [Glycine cleavage system H]-N6-octanoyl-L-lysine + [Fe-S] cluster scaffold protein carrying a [4Fe-4S]2+ cluster + 2 S-Adenosyl-L-methionine + 2 Reduced [2Fe-2S] ferredoxin + 8 H+ <=> Dihydrolipoylprotein + [Fe-S] cluster scaffold protein + 2 Hydrogen sulfide + 4 Fe2+ + 2 L-Methionine + 2 5'-Deoxyadenosine + 2 Oxidized [2Fe-2S] ferredoxin (R12424, EC 2.8.1.8). Catalysed by lipoyl synthase: BCN_4868.
3. Dihydrolipoylprotein <=> Enzyme N6-(dihydrolipoyl)lysine. Dihydrolipoylprotein + Lipoyl-carrier protein E2 <=> Glycine cleavage system H + Enzyme N6-(dihydrolipoyl)lysine (R12432, EC 2.3.1.204). Catalysed by lipoyl-[GcvH]:protein N-lipoyltransferase: BCN_5314.

Cysteine biosynthesis, serine => cysteine (module M00021, complete in this genome):
1. L-Serine <=> O-Acetyl-L-serine. L-Serine + Acetyl-CoA <=> O-Acetyl-L-serine + CoA (R00586, EC 2.3.1.30). Catalysed by serine O-acetyltransferase: BCN_0088.
2. O-Acetyl-L-serine + Hydrogen sulfide <=> L-Cysteine. O-Acetyl-L-serine + Hydrogen sulfide <=> L-Cysteine + Acetate (R00897, EC 2.5.1.47). Catalysed by cysteine synthase: BCN_0065, BCN_1764.

GABA biosynthesis, eukaryotes, putrescine => GABA (module M00135, complete in this genome):
1. Putrescine <=> N-Acetylputrescine. Reaction R01156. No gene is listed for this step.
2. N-Acetylputrescine <=> N4-Acetylaminobutanal. N-Acetylputrescine + H2O + Oxygen <=> N4-Acetylaminobutanal + Ammonia + Hydrogen peroxide (R04025, EC 1.4.3.4). Catalysed by monoamine oxidase: BCN_1841, BCN_1945.
3. N4-Acetylaminobutanal <=> 4-Acetamidobutanoate. N4-Acetylaminobutanal + NAD+ + H2O <=> 4-Acetamidobutanoate + NADH + H+ (R05050, EC 1.2.1.3). Catalysed by aldehyde dehydrogenase (NAD+): BCN_1259, BCN_2693, BCN_3357.
4. 4-Acetamidobutanoate <=> 4-Aminobutanoate. Reaction R01987. No gene is listed for this step.

Phosphate acetyltransferase-acetate kinase pathway, acetyl-CoA => acetate (module M00579, complete in this genome):
1. Acetyl-CoA <=> Acetyl phosphate. Acetyl-CoA + Orthophosphate <=> CoA + Acetyl phosphate (R00230, EC 2.3.1.8). Catalysed by phosphate acetyltransferase: BCN_5315.
2. Acetyl phosphate <=> Acetate. ATP + Acetate <=> ADP + Acetyl phosphate (R00315, EC 2.7.2.1). Catalysed by acetate kinase: BCN_4545.

beta-Oxidation (module M00087, partly present):
1. Palmitoyl-CoA <=> trans-Hexadec-2-enoyl-CoA. Reaction R01279. No gene is listed for this step.
2. trans-Hexadec-2-enoyl-CoA <=> (S)-3-Hydroxyhexadecanoyl-CoA. (S)-3-Hydroxyhexadecanoyl-CoA <=> trans-Hexadec-2-enoyl-CoA + H2O (R04738, EC 4.2.1.17). Catalysed by enoyl-CoA hydratase: BCN_4427.
3. (S)-3-Hydroxyhexadecanoyl-CoA <=> 3-Oxopalmitoyl-CoA. (S)-3-Hydroxyhexadecanoyl-CoA + NAD+ <=> 3-Oxopalmitoyl-CoA + NADH + H+ (R04737, EC 1.1.1.35). Catalysed by 3-hydroxyacyl-CoA dehydrogenase: BCN_4905.
4. 3-Oxopalmitoyl-CoA <=> Tetradecanoyl-CoA + Acetyl-CoA. Tetradecanoyl-CoA + Acetyl-CoA <=> CoA + 3-Oxopalmitoyl-CoA (R03991, EC 2.3.1.16). Catalysed by acetyl-CoA acyltransferase: BCN_4904.
5. Tetradecanoyl-CoA <=> trans-Tetradec-2-enoyl-CoA. Reaction R03990. No gene is listed for this step.
6. trans-Tetradec-2-enoyl-CoA <=> (S)-3-Hydroxytetradecanoyl-CoA. (S)-3-Hydroxytetradecanoyl-CoA <=> trans-Tetradec-2-enoyl-CoA + H2O (R04740, EC 4.2.1.17). Catalysed by enoyl-CoA hydratase: BCN_4427.
7. (S)-3-Hydroxytetradecanoyl-CoA <=> 3-Oxotetradecanoyl-CoA. (S)-3-Hydroxytetradecanoyl-CoA + NAD+ <=> 3-Oxotetradecanoyl-CoA + NADH (R04739, EC 1.1.1.35). Catalysed by 3-hydroxyacyl-CoA dehydrogenase: BCN_4905.
8. 3-Oxotetradecanoyl-CoA <=> Lauroyl-CoA + Acetyl-CoA. Lauroyl-CoA + Acetyl-CoA <=> CoA + 3-Oxotetradecanoyl-CoA (R03858, EC 2.3.1.16). Catalysed by acetyl-CoA acyltransferase: BCN_4904.
9. Lauroyl-CoA <=> 2-trans-Dodecenoyl-CoA. Reaction R03857. No gene is listed for this step.
10. 2-trans-Dodecenoyl-CoA <=> (S)-3-Hydroxydodecanoyl-CoA. (S)-3-Hydroxydodecanoyl-CoA <=> 2-trans-Dodecenoyl-CoA + H2O (R04170, EC 4.2.1.17). Catalysed by enoyl-CoA hydratase: BCN_4427.
11. (S)-3-Hydroxydodecanoyl-CoA <=> 3-Oxododecanoyl-CoA. (S)-3-Hydroxydodecanoyl-CoA + NAD+ <=> 3-Oxododecanoyl-CoA + NADH + H+ (R04741, EC 1.1.1.35). Catalysed by 3-hydroxyacyl-CoA dehydrogenase: BCN_4905.
12. 3-Oxododecanoyl-CoA <=> Decanoyl-CoA + Acetyl-CoA. Decanoyl-CoA + Acetyl-CoA <=> CoA + 3-Oxododecanoyl-CoA (R04742, EC 2.3.1.16). Catalysed by acetyl-CoA acyltransferase: BCN_4904.
13. Decanoyl-CoA <=> trans-Dec-2-enoyl-CoA. Reaction R04754. No gene is listed for this step.
14. trans-Dec-2-enoyl-CoA <=> (S)-Hydroxydecanoyl-CoA. (S)-Hydroxydecanoyl-CoA <=> trans-Dec-2-enoyl-CoA + H2O (R04744, EC 4.2.1.17). Catalysed by enoyl-CoA hydratase: BCN_4427.
15. (S)-Hydroxydecanoyl-CoA <=> 3-Oxodecanoyl-CoA. (S)-Hydroxydecanoyl-CoA + NAD+ <=> 3-Oxodecanoyl-CoA + NADH + H+ (R04743, EC 1.1.1.35). Catalysed by 3-hydroxyacyl-CoA dehydrogenase: BCN_4905.
16. 3-Oxodecanoyl-CoA <=> Octanoyl-CoA + Acetyl-CoA. Octanoyl-CoA + Acetyl-CoA <=> CoA + 3-Oxodecanoyl-CoA (R03778, EC 2.3.1.16). Catalysed by acetyl-CoA acyltransferase: BCN_4904.
17. Octanoyl-CoA <=> trans-Oct-2-enoyl-CoA. Reaction R03777. No gene is listed for this step.
18. trans-Oct-2-enoyl-CoA <=> (S)-3-Hydroxyoctanoyl-CoA. (S)-3-Hydroxyoctanoyl-CoA <=> trans-Oct-2-enoyl-CoA + H2O (R04746, EC 4.2.1.17). Catalysed by enoyl-CoA hydratase: BCN_4427.
19. (S)-3-Hydroxyoctanoyl-CoA <=> 3-Oxooctanoyl-CoA. (S)-3-Hydroxyoctanoyl-CoA + NAD+ <=> 3-Oxooctanoyl-CoA + NADH + H+ (R04745, EC 1.1.1.35). Catalysed by 3-hydroxyacyl-CoA dehydrogenase: BCN_4905.
20. 3-Oxooctanoyl-CoA <=> Hexanoyl-CoA + Acetyl-CoA. Hexanoyl-CoA + Acetyl-CoA <=> CoA + 3-Oxooctanoyl-CoA (R04747, EC 2.3.1.16). Catalysed by acetyl-CoA acyltransferase: BCN_4904.
21. Hexanoyl-CoA <=> trans-Hex-2-enoyl-CoA. Hexanoyl-CoA + FAD <=> trans-Hex-2-enoyl-CoA + FADH2 (R04751, EC 1.3.8.1). Catalysed by butyryl-CoA dehydrogenase: BCN_5271.
22. trans-Hex-2-enoyl-CoA <=> (S)-Hydroxyhexanoyl-CoA. Reaction R04749. No gene is listed for this step.
23. (S)-Hydroxyhexanoyl-CoA <=> 3-Oxohexanoyl-CoA. (S)-Hydroxyhexanoyl-CoA + NAD+ <=> 3-Oxohexanoyl-CoA + NADH + H+ (R04748, EC 1.1.1.35). Catalysed by 3-hydroxyacyl-CoA dehydrogenase: BCN_4905.
24. 3-Oxohexanoyl-CoA <=> Butanoyl-CoA + Acetyl-CoA. Acetyl-CoA + Butanoyl-CoA <=> CoA + 3-Oxohexanoyl-CoA (R01177, EC 2.3.1.16, 2.3.1.9). Catalysed by acetyl-CoA C-acetyltransferase: BCN_3441, BCN_3930, BCN_5274; acetyl-CoA acyltransferase: BCN_4904.
25. Butanoyl-CoA <=> Crotonoyl-CoA. Butanoyl-CoA + FAD <=> FADH2 + Crotonoyl-CoA (R01175, EC 1.3.8.1). Catalysed by butyryl-CoA dehydrogenase: BCN_5271.
26. Crotonoyl-CoA <=> (S)-3-Hydroxybutanoyl-CoA. (S)-3-Hydroxybutanoyl-CoA <=> Crotonoyl-CoA + H2O (R03026, EC 4.2.1.150, 4.2.1.17). Catalysed by short-chain-enoyl-CoA hydratase: BCN_2424; enoyl-CoA hydratase: BCN_4427.
27. (S)-3-Hydroxybutanoyl-CoA <=> Acetoacetyl-CoA. (S)-3-Hydroxybutanoyl-CoA + NAD+ <=> Acetoacetyl-CoA + NADH + H+ (R01975, EC 1.1.1.35). Catalysed by 3-hydroxyacyl-CoA dehydrogenase: BCN_4905.
28. Acetoacetyl-CoA <=> Acetyl-CoA. 2 Acetyl-CoA <=> CoA + Acetoacetyl-CoA (R00238, EC 2.3.1.16, 2.3.1.9). Catalysed by acetyl-CoA C-acetyltransferase: BCN_3441, BCN_3930, BCN_5274; acetyl-CoA acyltransferase: BCN_4904.

Heme biosynthesis, plants and bacteria, glutamate => heme (module M00121, partly present):
1. L-Glutamate <=> L-Glutamyl-tRNA(Glu). tRNA(Glu) + L-Glutamate + ATP <=> L-Glutamyl-tRNA(Glu) + Diphosphate + AMP (R05578, EC 6.1.1.24). Catalysed by nondiscriminating glutamyl-tRNA synthetase: BCN_0087.
2. L-Glutamyl-tRNA(Glu) <=> (S)-4-Amino-5-oxopentanoate. Reaction R04109 (BCN_4376), as in step 1 of module M00926.
3. (S)-4-Amino-5-oxopentanoate <=> 5-Aminolevulinate. Reaction R02272 (BCN_0508, BCN_4371), as in step 2 of module M00926.
4. 5-Aminolevulinate <=> Porphobilinogen. Reaction R00036 (BCN_4372), as in step 3 of module M00926.
5. Porphobilinogen <=> Hydroxymethylbilane. Reaction R00084 (BCN_4374), as in step 4 of module M00926.
6. Hydroxymethylbilane <=> Uroporphyrinogen III. Reaction R03165 (BCN_4373, BCN_2103), as in step 5 of module M00926.
7. Uroporphyrinogen III <=> Coproporphyrinogen III. Reaction R03197 (BCN_1047), as in step 6 of module M00926.
8. Coproporphyrinogen III <=> Protoporphyrinogen IX. Coproporphyrinogen III + 2 S-Adenosyl-L-methionine <=> Protoporphyrinogen IX + 2 CO2 + 2 L-Methionine + 2 5'-Deoxyadenosine (R06895, EC 1.3.98.3). Catalysed by oxygen-independent coproporphyrinogen III oxidase: BCN_0870, BCN_4230.
9. Protoporphyrinogen IX <=> Protoporphyrin. Protoporphyrinogen IX + 3 Oxygen <=> Protoporphyrin + 3 Hydrogen peroxide (R03222, EC 1.3.3.4). Catalysed by protoporphyrinogen/coproporphyrinogen III oxidase: BCN_1049, BCN_2338.
10. Protoporphyrin <=> Heme. Protoporphyrin + Fe2+ <=> Heme + 2 H+ (R00310, EC 4.98.1.1). Catalysed by protoporphyrin/coproporphyrin ferrochelatase: BCN_1048, BCN_1130.

Lysine biosynthesis, succinyl-DAP pathway, aspartate => lysine (module M00016, partly present):
1. L-Aspartate <=> 4-Phospho-L-aspartate. Reaction R00480 (BCN_1741, BCN_3628), as in step 1 of module M00525.
2. 4-Phospho-L-aspartate <=> L-Aspartate 4-semialdehyde. Reaction R02291 (BCN_2350, BCN_3629), as in step 2 of module M00525.
3. L-Aspartate 4-semialdehyde <=> (2S,4S)-4-Hydroxy-2,3,4,5-tetrahydrodipicolinate. Reaction R10147 (BCN_2694, BCN_3627), as in step 3 of module M00525.
4. (2S,4S)-4-Hydroxy-2,3,4,5-tetrahydrodipicolinate <=> 2,3,4,5-Tetrahydrodipicolinate. Reaction R04198 (BCN_1515), as in step 4 of module M00525. Alternatively: Reaction R04199 (BCN_1515), as in step 4 of module M00525.
5. 2,3,4,5-Tetrahydrodipicolinate <=> N-Succinyl-2-L-amino-6-oxoheptanedioate. Reaction R04365. No gene is listed for this step.
6. N-Succinyl-2-L-amino-6-oxoheptanedioate <=> N-Succinyl-LL-2,6-diaminoheptanedioate. N-Succinyl-LL-2,6-diaminoheptanedioate + 2-Oxoglutarate <=> N-Succinyl-2-L-amino-6-oxoheptanedioate + L-Glutamate (R04475, EC 2.6.1.17). Catalysed by acetylornithine/N-succinyldiaminopimelate aminotransferase: BCN_2860, BCN_4045.
7. N-Succinyl-LL-2,6-diaminoheptanedioate <=> LL-2,6-Diaminoheptanedioate. N-Succinyl-LL-2,6-diaminoheptanedioate + H2O <=> Succinate + LL-2,6-Diaminoheptanedioate (R02734, EC 3.5.1.18). Catalysed by succinyl-diaminopimelate desuccinylase: BCN_0341, BCN_4613.
8. LL-2,6-Diaminoheptanedioate <=> meso-2,6-Diaminoheptanedioate. Reaction R02735 (BCN_4833), as in step 8 of module M00525.
9. meso-2,6-Diaminoheptanedioate <=> L-Lysine. Reaction R00451 (BCN_1397), as in step 9 of module M00525.

Thiamine biosynthesis, prokaryotes, AIR (+ DXP/glycine) => TMP/TPP (module M00895, partly present):
1. Sulfur-carrier protein <=> Adenylyl-[sulfur-carrier protein]. Sulfur-carrier protein + ATP <=> Adenylyl-[sulfur-carrier protein] + Diphosphate (R07459, EC 2.7.7.73). Catalysed by sulfur carrier protein ThiS adenylyltransferase: BCN_0711.
2. Adenylyl-[sulfur-carrier protein] <=> Thiocarboxy-[sulfur-carrier protein]. [Enzyme]-S-sulfanylcysteine + Adenylyl-[sulfur-carrier protein] + Reduced acceptor <=> AMP + Thiocarboxy-[sulfur-carrier protein] + [Enzyme]-cysteine + Acceptor (R07461, EC 2.8.1.4). Catalysed by tRNA uracil 4-sulfurtransferase: BCN_4556.
3. New starting compound: Glycine <=> Iminoglycine. Glycine + Oxygen <=> Iminoglycine + Hydrogen peroxide (R07463, EC 1.4.3.19). Catalysed by glycine oxidase: BCN_0708.
4. 1-Deoxy-D-xylulose 5-phosphate + Iminoglycine + Thiocarboxy-[sulfur-carrier protein] <=> 2-[(2R,5Z)-2-Carboxy-4-methylthiazol-5(2H)-ylidene]ethyl phosphate. 1-Deoxy-D-xylulose 5-phosphate + Iminoglycine + Thiocarboxy-[sulfur-carrier protein] <=> 2-[(2R,5Z)-2-Carboxy-4-methylthiazol-5(2H)-ylidene]ethyl phosphate + Sulfur-carrier protein + 2 H2O (R10247, EC 2.8.1.10). Catalysed by thiazole synthase: BCN_0710.
5. 2-[(2R,5Z)-2-Carboxy-4-methylthiazol-5(2H)-ylidene]ethyl phosphate <=> 2-(2-Carboxy-4-methylthiazol-5-yl)ethyl phosphate (R09977, EC 5.3.99.10). Catalysed by thiazole tautomerase (transcriptional regulator TenI): BCN_0707.
6. New starting compound: Aminoimidazole ribotide <=> 4-Amino-2-methyl-5-(phosphooxymethyl)pyrimidine. Aminoimidazole ribotide + S-Adenosyl-L-methionine <=> 4-Amino-2-methyl-5-(phosphooxymethyl)pyrimidine + 5'-Deoxyadenosine + L-Methionine + Formate + CO (R03472, EC 4.1.99.17). Catalysed by phosphomethylpyrimidine synthase: BCN_5149.
7. 4-Amino-2-methyl-5-(phosphooxymethyl)pyrimidine <=> 4-Amino-5-hydroxymethyl-2-methylpyrimidine diphosphate. Reaction R04509 (BCN_0712), as in step 3 of module M00899.
8. 4-Amino-5-hydroxymethyl-2-methylpyrimidine diphosphate + 2-(2-Carboxy-4-methylthiazol-5-yl)ethyl phosphate <=> Thiamin monophosphate. 4-Amino-5-hydroxymethyl-2-methylpyrimidine diphosphate + 2-(2-Carboxy-4-methylthiazol-5-yl)ethyl phosphate <=> Thiamin monophosphate + Diphosphate + CO2 (R10712, EC 2.5.1.3). Catalysed by thiamine-phosphate pyrophosphorylase: BCN_0409.
9. Thiamin monophosphate <=> Thiamin diphosphate. Reaction R00617. No gene is listed for this step.

De novo pyrimidine biosynthesis, glutamine (+ PRPP) => UMP (module M00051, partly present):
1. L-Glutamine <=> Carbamoyl phosphate. 2 ATP + L-Glutamine + HCO3- + H2O <=> 2 ADP + Orthophosphate + L-Glutamate + Carbamoyl phosphate (R00575, EC 6.3.5.5). Catalysed by carbamoyl-phosphate synthase large subunit: BCN_3717; carbamoyl-phosphate synthase small subunit: BCN_3718.
2. Carbamoyl phosphate <=> N-Carbamoyl-L-aspartate. Carbamoyl phosphate + L-Aspartate <=> Orthophosphate + N-Carbamoyl-L-aspartate (R01397, EC 2.1.3.2). Catalysed by aspartate carbamoyltransferase catalytic subunit: BCN_3720.
3. N-Carbamoyl-L-aspartate <=> (S)-Dihydroorotate. (S)-Dihydroorotate + H2O <=> N-Carbamoyl-L-aspartate (R01993, EC 3.5.2.3). Catalysed by dihydroorotase: BCN_3719, BCN_4765.
4. (S)-Dihydroorotate <=> Orotate. (S)-Dihydroorotate + NAD+ <=> Orotate + H+ + NADH (R01869, EC 1.3.1.14). Catalysed by dihydroorotate dehydrogenase electron transfer subunit: BCN_3716; dihydroorotate dehydrogenase (NAD+) catalytic subunit: BCN_3715.
5. Orotate + 5-Phospho-alpha-D-ribose 1-diphosphate <=> Orotidine 5'-phosphate. Orotidine 5'-phosphate + Diphosphate <=> Orotate + 5-Phospho-alpha-D-ribose 1-diphosphate (R01870, EC 2.4.2.10). Catalysed by orotate phosphoribosyltransferase: BCN_0598, BCN_3713.
6. Orotidine 5'-phosphate <=> UMP. Orotidine 5'-phosphate <=> UMP + CO2 (R00965, EC 4.1.1.23). Catalysed by orotidine-5'-phosphate decarboxylase: BCN_3714.

Leucine degradation, leucine => acetoacetate + acetyl-CoA (module M00036, partly present):
1. L-Leucine <=> 4-Methyl-2-oxopentanoate. L-Leucine + 2-Oxoglutarate <=> 4-Methyl-2-oxopentanoate + L-Glutamate (R01090, EC 2.6.1.42). Catalysed by branched-chain amino acid aminotransferase: BCN_1374, BCN_1777.
2. 4-Methyl-2-oxopentanoate + Enzyme N6-(lipoyl)lysine => [Dihydrolipoyllysine-residue (2-methylpropanoyl)transferase] S-(3-methylbutanoyl)dihydrolipoyllysine. 4-Methyl-2-oxopentanoate + Thiamin diphosphate <=> 3-Methyl-1-hydroxybutyl-ThPP + CO2 (R07601, EC 1.2.4.4). Catalysed by 2-oxoisovalerate dehydrogenase E1 component subunit alpha: BCN_4075; 2-oxoisovalerate dehydrogenase E1 component subunit beta: BCN_4074. Then: 3-Methyl-1-hydroxybutyl-ThPP + Enzyme N6-(lipoyl)lysine <=> [Dihydrolipoyllysine-residue (2-methylpropanoyl)transferase] S-(3-methylbutanoyl)dihydrolipoyllysine + Thiamin diphosphate (R07602, EC 1.2.4.4). Catalysed by 2-oxoisovalerate dehydrogenase E1 component subunit alpha: BCN_4075; 2-oxoisovalerate dehydrogenase E1 component subunit beta: BCN_4074.
3. [Dihydrolipoyllysine-residue (2-methylpropanoyl)transferase] S-(3-methylbutanoyl)dihydrolipoyllysine <=> 3-Methylbutanoyl-CoA + Enzyme N6-(dihydrolipoyl)lysine. 3-Methylbutanoyl-CoA + Enzyme N6-(dihydrolipoyl)lysine <=> CoA + [Dihydrolipoyllysine-residue (2-methylpropanoyl)transferase] S-(3-methylbutanoyl)dihydrolipoyllysine (R04097, EC 2.3.1.168). Catalysed by 2-oxoisovalerate dehydrogenase E2 component (dihydrolipoyl transacylase): BCN_4073.
4. Enzyme N6-(dihydrolipoyl)lysine <=> Enzyme N6-(lipoyl)lysine. Reaction R07618 (BCN_2632, BCN_3870, BCN_4076), as in step 6 of module M00009.
5. From the product of step 3: 3-Methylbutanoyl-CoA <=> 3-Methylcrotonyl-CoA. Reaction R04095. No gene is listed for this step.
6. 3-Methylcrotonyl-CoA <=> 3-Methylglutaconyl-CoA. Reaction R04138. No gene is listed for this step.
7. 3-Methylglutaconyl-CoA <=> (S)-3-Hydroxy-3-methylglutaryl-CoA. Reaction R02085. No gene is listed for this step.
8. (S)-3-Hydroxy-3-methylglutaryl-CoA <=> Acetoacetate. (S)-3-Hydroxy-3-methylglutaryl-CoA <=> Acetyl-CoA + Acetoacetate (R01360, EC 4.1.3.4). Catalysed by hydroxymethylglutaryl-CoA lyase: BCN_2423.

NAD biosynthesis, tryptophan => quinolinate => NAD (module M00912, partly present):
1. L-Tryptophan <=> L-Formylkynurenine. L-Tryptophan + Oxygen <=> L-Formylkynurenine (R00678, EC 1.13.11.11). Catalysed by tryptophan 2,3-dioxygenase: BCN_2616.
2. L-Formylkynurenine <=> L-Kynurenine. L-Formylkynurenine + H2O <=> Formate + L-Kynurenine (R01959, EC 3.5.1.9). Catalysed by arylformamidase: BCN_2617.
3. L-Kynurenine <=> 3-Hydroxy-L-kynurenine. Reaction R01960. No gene is listed for this step.
4. 3-Hydroxy-L-kynurenine <=> 3-Hydroxyanthranilate. 3-Hydroxy-L-kynurenine + H2O <=> 3-Hydroxyanthranilate + L-Alanine (R02668, EC 3.7.1.3). Catalysed by kynureninase: BCN_2618.
5. 3-Hydroxyanthranilate <=> 2-Amino-3-carboxymuconate semialdehyde. Reaction R02665. No gene is listed for this step.
6. 2-Amino-3-carboxymuconate semialdehyde <=> Quinolinate. Quinolinate + H2O <=> 2-Amino-3-carboxymuconate semialdehyde (R04293). Non-enzymatic.
7. Quinolinate <=> Nicotinate D-ribonucleotide. Reaction R03348 (BCN_4338), as in step 3 of module M00115.
8. Nicotinate D-ribonucleotide <=> Deamino-NAD+. Reaction R03005 (BCN_4245), as in step 4 of module M00115.
9. Deamino-NAD+ <=> NAD+. Reaction R00189 (BCN_1908), as in step 5 of module M00115.

Assimilatory sulfate reduction, sulfate => H2S (module M00176, partly present):
1. Sulfate <=> Adenylyl sulfate. ATP + Sulfate <=> Diphosphate + Adenylyl sulfate (R00529, EC 2.7.7.4). Catalysed by sulfate adenylyltransferase: BCN_1400.
2. Adenylyl sulfate <=> 3'-Phosphoadenylyl sulfate. ATP + Adenylyl sulfate <=> ADP + 3'-Phosphoadenylyl sulfate (R00509, EC 2.7.1.25). Catalysed by adenylylsulfate kinase: BCN_1401.
3. 3'-Phosphoadenylyl sulfate <=> Sulfite. Thioredoxin + 3'-Phosphoadenylyl sulfate <=> Thioredoxin disulfide + Sulfite + Adenosine 3',5'-bisphosphate (R02021, EC 1.8.4.8). Catalysed by phosphoadenosine phosphosulfate reductase: BCN_1399.
4. Sulfite <=> Hydrogen sulfide. Hydrogen sulfide + 3 NADP+ + 3 H2O <=> Sulfite + 3 NADPH + 3 H+ (R00858, EC 1.8.1.2). Catalysed by sulfite reductase (NADPH) flavoprotein alpha-component: BCN_4664.

Assimilatory nitrate reduction, nitrate => ammonia (module M00531, partly present):
1. Nitrate <=> Nitrite. Nitrite + Acceptor + H2O <=> Nitrate + Reduced acceptor (R00798, EC 1.7.99.-). Catalysed by nitrate reductase / nitrite oxidoreductase, alpha subunit: BCN_2086; nitrate reductase / nitrite oxidoreductase, beta subunit: BCN_2087; nitrate reductase gamma subunit: BCN_2089.
2. Nitrite <=> Ammonia. Ammonia + 2 H2O + 6 Oxidized ferredoxin <=> Nitrite + 6 Reduced ferredoxin + 6 H+ (R00790, EC 1.7.7.1). Catalysed by ferredoxin-nitrite reductase: BCN_1402. Alternatively: Ammonia + 3 NAD+ + 2 H2O <=> Nitrite + 3 NADH + 3 H+ (R00787, EC 1.7.1.4). Catalysed by nitrite reductase [NAD(P)H] small subunit: BCN_2104; nitrite reductase [NAD(P)H] large subunit: BCN_2105. Alternatively: Ammonia + 3 NADP+ + 2 H2O <=> Nitrite + 3 NADPH + 3 H+ (R00789, EC 1.7.1.4). Catalysed by nitrite reductase [NAD(P)H] small subunit: BCN_2104; nitrite reductase [NAD(P)H] large subunit: BCN_2105.

Adenine ribonucleotide degradation, AMP => Urate (module M00958, partly present):
1. AMP <=> IMP. Reaction R00181. No gene is listed for this step.
2. IMP <=> Inosine. IMP + H2O <=> Inosine + Orthophosphate (R01126, EC 3.1.3.5). Catalysed by 5'-nucleotidase: BCN_4016, BCN_4872; 5'-nucleotidase / UDP-sugar diphosphatase: BCN_2983.
3. From the substrate of step 1: AMP <=> Adenosine. AMP + H2O <=> Adenosine + Orthophosphate (R00183, EC 3.1.3.5). Catalysed by 5'-nucleotidase: BCN_4016, BCN_4872; 5'-nucleotidase / UDP-sugar diphosphatase: BCN_2983.
4. Adenosine <=> Inosine. Adenosine + H2O <=> Inosine + Ammonia (R01560, EC 3.5.4.4). Catalysed by purine-nucleoside/S-methyl-5'-thioadenosine phosphorylase / adenosine deaminase: BCN_3733.
5. Inosine <=> Hypoxanthine. Inosine + Orthophosphate <=> Hypoxanthine + alpha-D-Ribose 1-phosphate (R01863, EC 2.4.2.1). Catalysed by purine-nucleoside phosphorylase: BCN_4002; purine-nucleoside phosphorylase: BCN_1442; purine-nucleoside/S-methyl-5'-thioadenosine phosphorylase / adenosine deaminase: BCN_3733.
6. Hypoxanthine <=> Xanthine. Reaction R01768 or R01769. No gene is listed for this step.
7. Xanthine <=> Urate. Reaction R02103 or R02107. No gene is listed for this step.

GABA (gamma-Aminobutyrate) shunt (module M00027, partly present):
1. L-Glutamate <=> 4-Aminobutanoate. Reaction R00261. No gene is listed for this step.
2. 4-Aminobutanoate <=> Succinate semialdehyde. 4-Aminobutanoate + 2-Oxoglutarate <=> Succinate semialdehyde + L-Glutamate (R01648, EC 2.6.1.19). Catalysed by 4-aminobutyrate aminotransferase / (S)-3-amino-2-methylpropionate transaminase / 5-aminovalerate transaminase: BCN_0322.
3. Succinate semialdehyde <=> Succinate. Succinate semialdehyde + NAD+ + H2O <=> Succinate + NADH + H+ (R00713, EC 1.2.1.16). Catalysed by succinate-semialdehyde dehydrogenase / glutarate-semialdehyde dehydrogenase: BCN_0324. Alternatively: Succinate semialdehyde + NADP+ + H2O <=> Succinate + NADPH + H+ (R00714, EC 1.2.1.16, 1.2.1.79). Catalysed by succinate-semialdehyde dehydrogenase / glutarate-semialdehyde dehydrogenase: BCN_0324.

Isoleucine biosynthesis, pyruvate => 2-oxobutanoate (module M00535, partly present):
1. Pyruvate <=> (R)-2-Methylmalate. Reaction R07399. No gene is listed for this step.
2. (R)-2-Methylmalate <=> 2-Methylmaleate. (R)-2-Methylmalate <=> 2-Methylmaleate + H2O (R03896, EC 4.2.1.35). Catalysed by 3-isopropylmalate/(R)-2-methylmalate dehydratase large subunit: BCN_1380; 3-isopropylmalate/(R)-2-methylmalate dehydratase small subunit: BCN_1381.
3. 2-Methylmaleate <=> D-erythro-3-Methylmalate. 2-Methylmaleate + H2O <=> D-erythro-3-Methylmalate (R03898, EC 4.2.1.35). Catalysed by 3-isopropylmalate/(R)-2-methylmalate dehydratase large subunit: BCN_1380; 3-isopropylmalate/(R)-2-methylmalate dehydratase small subunit: BCN_1381.
4. D-erythro-3-Methylmalate <=> 2-Oxobutanoate. 2-Oxobutanoate + CO2 + NADH + H+ <=> D-erythro-3-Methylmalate + NAD+ (R00994, EC 1.1.1.85). Catalysed by 3-isopropylmalate dehydrogenase: BCN_1379.

Serine biosynthesis, glycerate-3P => serine (module M00020, partly present):
1. 3-Phospho-D-glycerate <=> 3-Phosphonooxypyruvate. 3-Phospho-D-glycerate + NAD+ <=> 3-Phosphonooxypyruvate + NADH + H+ (R01513, EC 1.1.1.95). Catalysed by D-3-phosphoglycerate dehydrogenase / 2-oxoglutarate reductase: BCN_3088.
2. 3-Phosphonooxypyruvate <=> O-Phospho-L-serine. O-Phospho-L-serine + 2-Oxoglutarate <=> 3-Phosphonooxypyruvate + L-Glutamate (R04173, EC 2.6.1.52). Catalysed by phosphoserine aminotransferase: BCN_3089.
3. O-Phospho-L-serine <=> L-Serine. Reaction R00582. No gene is listed for this step.

Glutathione biosynthesis, glutamate => glutathione (module M00118, partly present):
1. L-Glutamate <=> gamma-L-Glutamyl-L-cysteine. ATP + L-Glutamate + L-Cysteine <=> ADP + Orthophosphate + gamma-L-Glutamyl-L-cysteine (R00894, EC 6.3.2.2). Catalysed by glutamate---cysteine ligase: BCN_P230.
2. gamma-L-Glutamyl-L-cysteine <=> Glutathione. ATP + gamma-L-Glutamyl-L-cysteine + Glycine <=> ADP + Orthophosphate + Glutathione (R00497, EC 6.3.2.3). Catalysed by glutamate---cysteine ligase / glutathione synthase: BCN_P230.

Acylglycerol degradation (module M00098, partly present):
1. Triacylglycerol <=> 1,2-Diacyl-sn-glycerol. Triacylglycerol + H2O <=> 1,2-Diacyl-sn-glycerol + Fatty acid (R02250, EC 3.1.1.3). Catalysed by triacylglycerol lipase: BCN_2477, BCN_4780.
2. 1,2-Diacyl-sn-glycerol <=> 1-Acylglycerol. 1,2-Diacyl-sn-glycerol + H2O <=> 1-Acylglycerol + Fatty acid (R02687, EC 3.1.1.3). Catalysed by triacylglycerol lipase: BCN_2477, BCN_4780.
3. 1-Acylglycerol <=> Glycerol. Reaction R01351. No gene is listed for this step.

Galactose degradation, Leloir pathway, galactose => alpha-D-glucose-1P (module M00632, partly present):
1. D-Galactose <=> alpha-D-Galactose. Reaction R10619. No gene is listed for this step.
2. alpha-D-Galactose <=> alpha-D-Galactose 1-phosphate. Reaction R01092. No gene is listed for this step.
3. alpha-D-Galactose 1-phosphate + UDP-glucose <=> UDP-alpha-D-galactose + D-Glucose 1-phosphate. UDP-glucose + alpha-D-Galactose 1-phosphate <=> D-Glucose 1-phosphate + UDP-alpha-D-galactose (R00955, EC 2.7.7.12). Catalysed by UDPglucose--hexose-1-phosphate uridylyltransferase: BCN_1927.
4. UDP-alpha-D-galactose <=> UDP-glucose. UDP-glucose <=> UDP-alpha-D-galactose (R00291, EC 5.1.3.2). Catalysed by UDP-glucose 4-epimerase: BCN_0273, BCN_0484, BCN_5186, BCN_5189, BCN_5379.

Glycogen degradation, glycogen => glucose-6P (module M00855, partly present):
1. Starch <=> D-Glucose 1-phosphate. Starch + Orthophosphate <=> Amylose + D-Glucose 1-phosphate (R02111, EC 2.4.1.1). Catalysed by glycogen phosphorylase: BCN_4782; pullulanase: BCN_2595, BCN_4611.
2. D-Glucose 1-phosphate <=> D-Glucose 6-phosphate (R08639, EC 5.4.2.2). Catalysed by phosphoglucomutase: BCN_4817.

Guanine ribonucleotide degradation, GMP => Urate (module M00959, partly present):
1. GMP <=> Guanosine. GMP + H2O <=> Guanosine + Orthophosphate (R01227, EC 3.1.3.5). Catalysed by 5'-nucleotidase: BCN_4016, BCN_4872; 5'-nucleotidase / UDP-sugar diphosphatase: BCN_2983.
2. Guanosine <=> Guanine. Guanosine + Orthophosphate <=> Guanine + alpha-D-Ribose 1-phosphate (R02147, EC 2.4.2.1). Catalysed by purine-nucleoside phosphorylase: BCN_4002; purine-nucleoside phosphorylase: BCN_1442; purine-nucleoside/S-methyl-5'-thioadenosine phosphorylase / adenosine deaminase: BCN_3733.
3. Guanine <=> Xanthine. Reaction R01676. No gene is listed for this step.
4. Xanthine <=> Urate. Reaction R02103 or R02107. No gene is listed for this step.

CDP-Abe biosynthesis, Glc-1P => CDP-Abe (module M01030, partly present):
1. D-Glucose 1-phosphate <=> CDP-glucose. CTP + D-Glucose 1-phosphate <=> Diphosphate + CDP-glucose (R00956, EC 2.7.7.33). Catalysed by glucose-1-phosphate cytidylyltransferase: BCN_3189.
2. CDP-glucose <=> CDP-4-dehydro-6-deoxy-D-glucose. CDP-glucose <=> CDP-4-dehydro-6-deoxy-D-glucose + H2O (R02426, EC 4.2.1.45). Catalysed by CDP-glucose 4,6-dehydratase: BCN_3190.
3. CDP-4-dehydro-6-deoxy-D-glucose <=> CDP-4-dehydro-3,6-dideoxy-D-glucose. Reaction R03391 or R03392. No gene is listed for this step.
4. CDP-4-dehydro-3,6-dideoxy-D-glucose <=> CDP-abequose. Reaction R08711. No gene is listed for this step.

GDP-Man biosynthesis, Man => GDP-Man (module M01015, partly present):
1. D-Mannose <=> D-Mannose 6-phosphate. Reaction R01326. No gene is listed for this step.
